Phosphonate and phosphinate metabolism in Companilactobacillus paralimentarius
Subsystem of Lactobacillus paralimentarius DSM 13961 = JCM 10707 (Tjmoutinho/Lactobacillus), a genome-scale metabolic model of Companilactobacillus paralimentarius. It holds 3 reactions and 3 genes.
The model file names no subsystems; reactions are grouped by the subsystem or pathway that their identifiers have in BiGG, VMH, KEGG or MetaCyc, so a group may be only a fragment of its pathway.

- CTP + Ciliatine <-> PPi + H+ + CMPciliatine in the cytosol. CTP:ethanolamine-phosphate cytidylyltransferase (EC 2.7.7.14), encoded by 1423765_._4_._peg_._2357.
- Pyruvate + Ciliatine <-> L-Alanine + Phosphonoacetaldehyde in the cytosol. (2-Aminoethyl)phosphonate:pyruvate aminotransferase (EC 2.6.1.37), encoded by 1423765_._4_._peg_._571.
- H2O + Phosphonoacetaldehyde -> Phosphate + H+ + Acetaldehyde in the cytosol. 2-Phosphonoacetaldehyde phosphonohydrolase (EC 3.11.1.1), encoded by 1423765_._4_._peg_._572.

Genes: 1423765_._4_._peg_._2357, 1423765_._4_._peg_._572, 1423765_._4_._peg_._571